Nucleotide Salvage Pathway in an organism or community that the file does not name
Subsystem of SRR9220773.asm1 (Gibbons-Lab/2021_microbiome_course_data), a genome-scale metabolic model of an organism or community that the file does not name. It holds 95 reactions and 44 genes.
The model file names no subsystems; reactions are grouped by the subsystem or pathway that their identifiers have in BiGG, VMH, KEGG or MetaCyc, so a group may be only a fragment of its pathway.

1. 3'-nucleotidase (UMP) (periplasm), EC 3.1.3.6
   3 UMP + H2O -> Phosphate + Uridine  (periplasm)
   Genes: k141_17_21
   Rhea 27890, 27891; KEGG R01877; MetaNetX MNXR94932

2. 3'-nucleotidase (CMP) (periplasm), EC 3.1.3.6
   3 CMP + H2O -> Cytidine + Phosphate  (periplasm)
   Genes: k141_17_21
   Rhea 27894, 27895; KEGG R02370; MetaNetX MNXR94934

3. 3'-nucleotidase (AMP) (periplasm), EC 3.1.3.6
   3 AMP + H2O -> Adenosine + Phosphate  (periplasm)
   Genes: k141_17_21
   Rhea 27898, 27899; KEGG R01562; MetaNetX MNXR94935

4. 3'-nucleotidase (GMP) (periplasm), EC 3.1.3.6
   Guanosine 3 phosphate + H2O -> Guanosine + Phosphate  (periplasm)
   Genes: k141_17_21
   Rhea 27862, 27863; KEGG R02148; MetaNetX MNXR94936

5. Adenylate kinase, EC 2.7.4.3
   AMP + ATP <-> 2 ADP  (cytosol)
   Genes: k141_20_734
   Rhea 12973, 12974; KEGG R00127; MetaNetX MNXR95450

6. Adentylate kinase (GTP), EC 2.7.4.10, 2.7.4.4
   AMP + GTP <-> ADP + GDP  (cytosol)
   Genes: k141_20_521 or k141_20_734
   Rhea 29863, 29864; MetaNetX MNXR95452

7. Adenylate cyclase, EC 4.6.1.1
   ATP -> CAMP + Diphosphate  (cytosol)
   Genes: k141_20_700
   Rhea 15389, 15390; KEGG R00089; MetaNetX MNXR95444

8. 3',5'-cyclic-nucleotide phosphodiesterase, EC 3.1.4.17, 3.1.4.53
   CAMP + H2O -> AMP + H+  (cytosol)
   Genes: k141_20_667
   Rhea 25277, 25278; KEGG R00191; MetaNetX MNXR95886

9. Adenosine kinase, EC 2.7.1.20, 2.7.1.74
   Adenosine + ATP -> ADP + AMP + H+  (cytosol)
   Genes: k141_20_734
   Rhea 20824, 20825; KEGG R00185; MetaNetX MNXR95456

10. Ap4A synthetase, EC 2.7.7
   2 ATP + H+ -> P1,P4-Bis(5'-adenosyl) tetraphosphate + Diphosphate  (cytosol)
   Genes: k141_20_693
   Rhea 34935, 34936; MetaNetX MNXR95858

11. Ap4A hydrolase, EC 3.6.1.41
   P1,P4-Bis(5'-adenosyl) tetraphosphate + H2O -> 2 ADP + 2 H+  (cytosol)
   Rhea 24252, 24253; KEGG R00125; MetaNetX MNXR95856

12. ATP amine hydrolysis (spontaneous), EC 3.5.4.17, 3.5.4.18
   ATP + H2O + H+ -> ITP + Ammonium  (cytosol)
   Genes: none (spontaneous)
   Rhea 13037, 13038; KEGG R00088; MetaNetX MNXR96130

13. Adentylate kinase (ITP)
   AMP + ITP <-> ADP + IDP  (cytosol)
   Genes: k141_20_734
   Rhea 29867, 29868; MetaNetX MNXR95453

14. Nucleoside triphosphate pyrophosphorylase (itp), EC 3.6.1.-, 3.6.1.8, 3.6.1.9
   H2O + ITP -> H+ + IMP + Diphosphate  (cytosol)
   Genes: k141_20_200 or k141_20_849
   Rhea 29399, 29400; KEGG R00720; MetaNetX MNXR102056

15. Cytosine deaminase, EC 3.5.4.1
   Cytosine + H2O + H+ -> Ammonium + Uracil  (cytosol)
   Genes: k141_20_484
   Rhea 20605, 20606; KEGG R00974; MetaNetX MNXR96927

16. Dihydrouracil dehydrogenase (NAD), EC 1.3.1.1
   5,6-dihydrouracil + NAD+ <-> H+ + NADH + Uracil  (cytosol)
   Genes: k141_20_1037
   Rhea 20189, 20190; KEGG R00977; MetaNetX MNXR97816

17. Uracil phosphoribosyltransferase, EC 2.4.2.9
   5-Phospho-alpha-D-ribose 1-diphosphate + Uracil -> Diphosphate + UMP  (cytosol)
   Genes: k141_20_960
   Rhea 13017, 13018; KEGG R00966; MetaNetX MNXR105142

18. 5'-nucleotidase (UMP), EC 3.1.3.5
   H2O + UMP -> Phosphate + Uridine  (cytosol)
   Genes: k141_20_515
   Rhea 29359, 29360; KEGG R00963; MetaNetX MNXR102032

19. UMP kinase, EC 2.7.4.14, 2.7.4.22, 2.7.4.4
   ATP + UMP <-> ADP + UDP  (cytosol)
   Genes: k141_20_125 or k141_20_157 or (k141_20_125 and k141_20_157)
   Rhea 24400, 24401; KEGG R00158; MetaNetX MNXR105118

20. Cytidylate kinase (CMP), EC 2.7.4.14, 2.7.4.25
   ATP + CMP <-> ADP + CDP  (cytosol)
   Genes: k141_20_157
   Rhea 11600, 11601; KEGG R00512; MetaNetX MNXR97047

21. Nucleoside-diphosphate kinase (ATP:CDP), EC 2.7.4.6
   ATP + CDP <-> ADP + CTP  (cytosol)
   Genes: k141_20_734
   Rhea 25237, 25238; KEGG R00570; MetaNetX MNXR101936

22. Nucleoside-triphosphatase (CTP), EC 3.6.1.15, 3.6.1.5
   CTP + H2O -> CDP + H+ + Phosphate  (cytosol)
   Genes: k141_20_848
   Rhea 29387, 29388; KEGG R00569; MetaNetX MNXR102045

23. Pyruvate kinase(4), EC 2.7.1.40
   CDP + H+ + Phosphoenolpyruvate -> CTP + Pyruvate  (cytosol)
   Genes: k141_20_364
   KEGG R00572; MetaNetX MNXR103373

24. Nucleoside triphosphate pyrophosphorylase (ctp), EC 3.6.1.65, 3.6.1.8, 3.6.1.9
   CTP + H2O -> CMP + H+ + Diphosphate  (cytosol)
   Genes: k141_20_200
   Rhea 27762, 27763; KEGG R00515; MetaNetX MNXR102053

25. Ribonucleoside triphosphate reductase  CTP, EC 1.17.4.2
   CTP + Reduced thioredoxin -> DCTP + H2O + Oxidized thioredoxin  (cytosol)
   Genes: k141_11_48 or k141_15_141 or (k141_11_47 and k141_11_48)
   KEGG R02022; MetaNetX MNXR104076

26. DCTP deaminase, EC 3.5.4.13
   DCTP + H2O + H+ -> DUTP + Ammonium  (cytosol)
   Genes: k141_9_13
   Rhea 22680, 22681; KEGG R02325; MetaNetX MNXR97201

27. DUTP diphosphatase, EC 3.6.1.-, 3.6.1.23, 3.6.1.9
   DUTP + H2O -> DUMP + H+ + Diphosphate  (cytosol)
   Genes: k141_13_17 or k141_20_200 or k141_20_849 or k141_22_69
   Rhea 10248, 10249; KEGG R02100; MetaNetX MNXR97822

28. 5'-nucleotidase (dUMP), EC 3.1.3.5, 3.1.3.89
   DUMP + H2O -> Deoxyuridine + Phosphate  (cytosol)
   Genes: k141_20_515
   Rhea 29355, 29356; KEGG R02102; MetaNetX MNXR102028

29. Deoxyuridine kinase (ATP:Deoxyuridine), EC 2.7.1.145, 2.7.1.21
   ATP + Deoxyuridine -> ADP + DUMP + H+  (cytosol)
   Rhea 28206, 28207; KEGG R02099; MetaNetX MNXR97817

30. Thymidylate synthase, EC 2.1.1.45
   DUMP + 5,10-Methylenetetrahydrofolate -> 7,8-Dihydrofolate + DTMP  (cytosol)
   Genes: k141_20_681
   Rhea 12104, 12105; KEGG R02101; MetaNetX MNXR104889

31. DTMP kinase, EC 2.7.4.12, 2.7.4.13, 2.7.4.9
   ATP + DTMP <-> ADP + DTDP  (cytosol)
   Genes: k141_20_911
   Rhea 13517, 13518; KEGG R02094; MetaNetX MNXR97804

32. Nucleoside-diphosphate kinase (ATP:dTDP), EC 2.7.4.6
   ATP + DTDP <-> ADP + DTTP  (cytosol)
   Genes: k141_20_734
   Rhea 27682, 27683; KEGG R02093; MetaNetX MNXR101937

33. Nucleoside triphosphate pyrophosphorylase (dttp), EC 3.6.1.19, 3.6.1.9
   DTTP + H2O -> DTMP + H+ + Diphosphate  (cytosol)
   Genes: k141_20_200 or k141_22_69
   Rhea 28534, 28535; KEGG R11323; MetaNetX MNXR97809

34. 5'-nucleotidase (dTMP), EC 3.1.3.35, 3.1.3.5, 3.1.3.89
   DTMP + H2O -> Phosphate + Thymidine  (cytosol)
   Genes: k141_20_515
   Rhea 11080, 11081; KEGG R01569; MetaNetX MNXR102035

35. Thymidine kinase (ATP:thymidine), EC 2.7.1.145, 2.7.1.21
   ATP + Thymidine -> ADP + DTMP + H+  (cytosol)
   Genes: k141_20_911
   Rhea 19129, 19130; KEGG R01567; MetaNetX MNXR104885

36. Uridylate kinase (dUMP), EC 2.7.4.13, 2.7.4.4, 2.7.4.9
   ATP + DUMP <-> ADP + DUDP  (cytosol)
   Genes: k141_20_125 or k141_20_157 or k141_20_911
   Rhea 30655, 30656; KEGG R02098; MetaNetX MNXR105160

37. Nucleoside-diphosphate kinase (ATP:dUDP), EC 2.7.4.6
   ATP + DUDP <-> ADP + DUTP  (cytosol)
   Genes: k141_20_734
   Rhea 28582, 28583; KEGG R02331; MetaNetX MNXR101938

38. Nucleoside-diphosphate kinase (ATP:dCDP), EC 2.7.4.6
   ATP + DCDP <-> ADP + DCTP  (cytosol)
   Genes: k141_20_734
   Rhea 27678, 27679; KEGG R02326; MetaNetX MNXR101939

39. Nucleoside triphosphate pyrophosphorylase (dctp), EC 3.6.1.12, 3.6.1.65, 3.6.1.9
   DCTP + H2O -> DCMP + H+ + Diphosphate  (cytosol)
   Genes: k141_20_200 or k141_22_69
   Rhea 22636, 22637; KEGG R01668; MetaNetX MNXR97203

40. Cytidylate kinase (dCMP), EC 2.7.4.13, 2.7.4.14, 2.7.4.25
   ATP + DCMP <-> ADP + DCDP  (cytosol)
   Genes: k141_20_157
   Rhea 25094, 25095; KEGG R01665; MetaNetX MNXR97053

41. Ribonucleoside-triphosphate reductase (CTP) (flavodoxin)
   CTP + Flavodoxin (reduced) - obsolete -> DCTP + Flavodoxin (oxidized) - obsolete + H2O  (cytosol)
   Genes: k141_11_48 or (k141_11_47 and k141_11_48)
   MetaNetX MNXR104077

42. Ribonucleoside-diphosphate reductase (CDP), EC 1.17.4.1
   CDP + Reduced thioredoxin -> DCDP + H2O + Oxidized thioredoxin  (cytosol)
   Genes: k141_15_141 or k141_20_291 or (k141_20_289 and k141_20_291)
   KEGG R02024; MetaNetX MNXR104064

43. Ribonucleoside-diphosphate reductase (CDP) (glutaredoxin)
   CDP + Glutaredoxin (reduced) -> DCDP + Glutaredoxin (oxidized) + H2O  (cytosol)
   Genes: k141_20_289 and k141_20_291
   MetaNetX MNXR104065

44. Diguanylate cyclase
   2 GTP -> Cyclic diguanosine monophosphate + 2 Diphosphate  (cytosol)
   Genes: k141_15_79 or k141_20_461 or k141_20_467 or k141_20_668 or k141_20_799
   MetaNetX MNXR97353

45. GTP diphosphohydrolase, EC 3.6.1.5
   GTP + 2 H2O -> GMP + 2 H+ + 2 Phosphate  (cytosol)
   Genes: k141_13_18
   MetaNetX MNXR100458

46. Guanylate kinase (GMP:ATP), EC 2.7.4.8
   ATP + GMP <-> ADP + GDP  (cytosol)
   Genes: k141_20_521
   Rhea 20780, 20781; KEGG R00332; MetaNetX MNXR100144

47. GTP amine hydrolysis (spontaneous)
   GTP + H2O + H+ -> Ammonium + XTP  (cytosol)
   Genes: none (spontaneous)
   MetaNetX MNXR100459

48. Nucleoside triphosphate pyrophosphorylase (xtp), EC 3.6.1.-, 3.6.1.66
   H2O + XTP -> H+ + Diphosphate + Xanthosine 5'-phosphate  (cytosol)
   Genes: k141_20_200 or k141_20_849
   Rhea 28610, 28611; KEGG R02720; MetaNetX MNXR102051

49. Guanylate cyclase, EC 4.6.1.1, 4.6.1.2
   GTP -> 3',5'-Cyclic GMP + Diphosphate  (cytosol)
   Genes: k141_15_79 or k141_20_467 or k141_20_668
   Rhea 13665, 13666; KEGG R00434; MetaNetX MNXR100463

50. 3',5'-cyclic-nucleotide phosphodiesterase, EC 3.1.4.17, 3.1.4.35
   3',5'-Cyclic GMP + H2O -> GMP + H+  (cytosol)
   Genes: k141_15_79 or k141_20_668
   Rhea 16957, 16958; KEGG R01234; MetaNetX MNXR100078

51. Inosine hydrolase, EC 3.2.2.1, 3.2.2.2, 3.2.2.8
   H2O + Inosine -> Hypoxanthine + D-Ribose  (cytosol)
   Genes: k141_20_544 or k141_8_3
   Rhea 16657, 16658; KEGG R01770; MetaNetX MNXR100844

52. Hypoxanthine phosphoribosyltransferase (Hypoxanthine), EC 2.4.2.8
   Hypoxanthine + 5-Phospho-alpha-D-ribose 1-diphosphate -> IMP + Diphosphate  (cytosol)
   Genes: k141_20_660
   Rhea 17973, 17974; KEGG R01132; MetaNetX MNXR100752

53. Purine-nucleoside phosphorylase (Inosine), EC 2.4.2.1, 2.4.2.15
   Inosine + Phosphate <-> Hypoxanthine + Alpha-D-Ribose 1-phosphate  (cytosol)
   Rhea 27646, 27647; KEGG R01863; MetaNetX MNXR103347

54. Purine-nucleoside phosphorylase (Deoxyinosine), EC 2.4.2.1, 2.4.2.4
   Deoxyinosine + Phosphate <-> 2-Deoxy-D-ribose 1-phosphate + Hypoxanthine  (cytosol)
   Rhea 27750, 27751; KEGG R02748; MetaNetX MNXR103348

55. Purine-nucleoside phosphorylase (Deoxyguanosine), EC 2.4.2.1, 2.4.2.4
   Deoxyguanosine + Phosphate <-> 2-Deoxy-D-ribose 1-phosphate + Guanine  (cytosol)
   Rhea 27738, 27739; KEGG R01969; MetaNetX MNXR103346

56. Guanine phosphoribosyltransferase, EC 2.4.2.22, 2.4.2.7, 2.4.2.8
   Guanine + 5-Phospho-alpha-D-ribose 1-diphosphate -> GMP + Diphosphate  (cytosol)
   Genes: k141_20_149 or k141_20_660
   Rhea 25424, 25425; KEGG R01229; MetaNetX MNXR100409

57. Purine-nucleoside phosphorylase (Adenosine), EC 2.4.2.1
   Adenosine + Phosphate <-> Adenine + Alpha-D-Ribose 1-phosphate  (cytosol)
   Genes: k141_20_801
   Rhea 27642, 27643; KEGG R01561; MetaNetX MNXR103343

58. Adenine phosphoribosyltransferase, EC 2.4.2.7, 2.4.2.8
   Adenine + 5-Phospho-alpha-D-ribose 1-diphosphate -> AMP + Diphosphate  (cytosol)
   Genes: k141_20_149 or k141_20_660
   Rhea 16609, 16610; KEGG R00190; MetaNetX MNXR95482

59. Linear diguanylate phosphodiesterase
   5-Phosphoguanylyl(3->5)guanosine + H2O -> 2 GMP + H+  (cytosol)
   Genes: k141_15_79
   MetaNetX MNXR101036

60. Nucleoside-diphosphate kinase (ATP:GDP), EC 2.7.4.6
   ATP + GDP <-> ADP + GTP  (cytosol)
   Genes: k141_20_734
   Rhea 27686, 27687; KEGG R00330; MetaNetX MNXR96119

61. Nucleoside-diphosphate kinase (ATP:UDP), EC 2.7.4.6
   ATP + UDP <-> ADP + UTP  (cytosol)
   Genes: k141_20_734
   Rhea 25098, 25099; KEGG R00156; MetaNetX MNXR101935

62. Nucleoside triphosphate pyrophosphorylase (utp), EC 3.6.1.8, 3.6.1.9
   H2O + UTP -> H+ + Diphosphate + UMP  (cytosol)
   Genes: k141_20_200 or k141_20_849
   Rhea 29395, 29396; KEGG R00662; MetaNetX MNXR102055

63. Ribonucleoside triphosphate reductase  UTP, EC 1.17.4.2
   Reduced thioredoxin + UTP -> DUTP + H2O + Oxidized thioredoxin  (cytosol)
   Genes: k141_11_48 or k141_15_141 or (k141_11_47 and k141_11_48)
   KEGG R02023; MetaNetX MNXR104079

64. Ribonucleoside-triphosphate reductase (UTP) (flavodoxin)
   Flavodoxin (reduced) - obsolete + UTP -> DUTP + Flavodoxin (oxidized) - obsolete + H2O  (cytosol)
   Genes: k141_11_48 or (k141_11_47 and k141_11_48)
   MetaNetX MNXR104080

65. Nicotinate-nucleotide adenylyltransferase, EC 2.7.7.1, 2.7.7.18
   ATP + H+ + Nicotinate D-ribonucleotide <-> Deamino-NAD+ + Diphosphate  (cytosol)
   Genes: k141_20_117
   Rhea 22860, 22861; KEGG R03005; MetaNetX MNXR101978

66. 5'-nucleotidase (UMP), EC 3.1.3.5
   H2O + UMP -> Phosphate + Uridine  (periplasm)
   Genes: k141_17_21
   Rhea 29359, 29360; KEGG R00963; MetaNetX MNXR102032

67. 5'-nucleotidase (CMP), EC 3.1.3.5, 3.1.3.91
   CMP + H2O -> Cytidine + Phosphate  (periplasm)
   Genes: k141_17_21
   Rhea 29367, 29368; KEGG R00511; MetaNetX MNXR102034

68. 5'-nucleotidase (AMP), EC 3.1.3.5
   AMP + H2O -> Adenosine + Phosphate  (periplasm)
   Genes: k141_17_21
   Rhea 29375, 29376; KEGG R00183; MetaNetX MNXR102037

69. 5'-nucleotidase (GMP), EC 3.1.3.5
   GMP + H2O -> Guanosine + Phosphate  (periplasm)
   Genes: k141_17_21
   Rhea 27714, 27715; KEGG R01227; MetaNetX MNXR100381

70. Nucleoside-triphosphatase (GTP), EC 3.6.1.15, 3.6.1.5, 3.6.5.1, 3.6.5.2, 3.6.5.3, 3.6.5.4, 3.6.5.5, 3.6.5.6
   GTP + H2O -> GDP + H+ + Phosphate  (cytosol)
   Genes: k141_20_528 or k141_20_724 or k141_22_97 or (k141_20_527 and k141_20_528)
   Rhea 19669, 19670; KEGG R00335; MetaNetX MNXR102043

71. Nucleoside triphosphate pyrophosphorylase (gtp), EC 3.6.1.-, 3.6.1.8, 3.6.1.9
   GTP + H2O -> GMP + H+ + Diphosphate  (cytosol)
   Genes: k141_11_60 or k141_20_200 or k141_20_291 or k141_20_849
   Rhea 29391, 29392; KEGG R00426; MetaNetX MNXR102052

72. Nucleoside triphosphate pyrophosphorylase (atp), EC 3.6.1.8, 3.6.1.9
   ATP + H2O -> AMP + H+ + Diphosphate  (cytosol)
   Genes: k141_20_200
   Rhea 14245, 14246; KEGG R00087; MetaNetX MNXR102054

73. Pyruvate kinase(2), EC 2.7.1.40
   H+ + Phosphoenolpyruvate + UDP -> Pyruvate + UTP  (cytosol)
   Genes: k141_20_364
   KEGG R00659; MetaNetX MNXR103372

74. Pyruvate kinase(3), EC 2.7.1.40
   GDP + H+ + Phosphoenolpyruvate -> GTP + Pyruvate  (cytosol)
   Genes: k141_20_364
   Rhea 30295, 30296; KEGG R00430; MetaNetX MNXR100460

75. Ribonucleoside-diphosphate reductase (ADP), EC 1.17.4.1
   ADP + Reduced thioredoxin -> DADP + H2O + Oxidized thioredoxin  (cytosol)
   Genes: k141_15_141 or k141_20_291 or (k141_20_289 and k141_20_291)
   KEGG R02017; MetaNetX MNXR104060

76. Deoxyadenylate kinase, EC 2.7.4.11, 2.7.4.13, 2.7.4.3
   ATP + DAMP <-> ADP + DADP  (cytosol)
   Genes: k141_20_734
   Rhea 23100, 23101; KEGG R01547; MetaNetX MNXR96117

77. Nucleoside-diphosphate kinase (ATP:dADP), EC 2.7.4.6
   ATP + DADP <-> ADP + DATP  (cytosol)
   Genes: k141_20_734
   Rhea 27674, 27675; KEGG R01137; MetaNetX MNXR101940

78. DATP amine hydrolysis (spontaneous)
   DATP + H2O + H+ -> DITP(4-) + Ammonium  (cytosol)
   Genes: none (spontaneous)
   MetaNetX MNXR97174

79. Nucleoside triphosphate pyrophosphorylase (ditp), EC 3.6.1.-, 3.6.1.66
   DITP(4-) + H2O -> DIMP C10H12N4O7P + H+ + Diphosphate  (cytosol)
   Genes: k141_20_200 or k141_20_849
   Rhea 28342, 28343; KEGG R03531; MetaNetX MNXR102050

80. 5'-nucleotidase (dIMP)
   DIMP C10H12N4O7P + H2O -> Deoxyinosine + Phosphate  (cytosol)
   Rhea 29383, 29384; MetaNetX MNXR102031

81. Nucleoside triphosphate pyrophosphorylase (datp), EC 3.6.1.19, 3.6.1.9
   DATP + H2O -> DAMP + H+ + Diphosphate  (cytosol)
   Genes: k141_20_200
   Rhea 28334, 28335; MetaNetX MNXR97173

82. Ribonucleoside-diphosphate reductase (ADP) (glutaredoxin)
   ADP + Glutaredoxin (reduced) -> DADP + Glutaredoxin (oxidized) + H2O  (cytosol)
   Genes: k141_20_289 and k141_20_291
   MetaNetX MNXR104061

83. Ribonucleoside-diphosphate reductase (GDP), EC 1.17.4.1
   GDP + Reduced thioredoxin -> DGDP + H2O + Oxidized thioredoxin  (cytosol)
   Genes: k141_15_141 or k141_20_291 or (k141_20_289 and k141_20_291)
   KEGG R02019; MetaNetX MNXR104062

84. Deoxyguanylate kinase (dGMP:ATP), EC 2.7.4.12, 2.7.4.13, 2.7.4.8
   ATP + DGMP <-> ADP + DGDP  (cytosol)
   Genes: k141_20_521
   Rhea 12697, 12698; KEGG R02090; MetaNetX MNXR97320

85. Nucleoside-diphosphate kinase (ATP:dGDP), EC 2.7.4.6
   ATP + DGDP <-> ADP + DGTP  (cytosol)
   Genes: k141_20_734
   Rhea 27690, 27691; KEGG R01857; MetaNetX MNXR96118

86. Nucleoside triphosphate pyrophosphorylase (dgtp), EC 3.6.1.-, 3.6.1.19, 3.6.1.9
   DGTP + H2O -> DGMP + H+ + Diphosphate  (cytosol)
   Genes: k141_11_60 or k141_20_200 or k141_20_849
   Rhea 28362, 28363; KEGG R01855; MetaNetX MNXR102049

87. Ribonucleoside-diphosphate reductase (GDP) (glutaredoxin)
   GDP + Glutaredoxin (reduced) -> DGDP + Glutaredoxin (oxidized) + H2O  (cytosol)
   Genes: k141_20_289 and k141_20_291
   MetaNetX MNXR104063

88. Ribonucleoside-diphosphate reductase (UDP), EC 1.17.4.1
   Reduced thioredoxin + UDP -> DUDP + H2O + Oxidized thioredoxin  (cytosol)
   Genes: k141_15_141 or k141_20_200 or k141_20_291 or (k141_20_289 and k141_20_291)
   KEGG R02018; MetaNetX MNXR104066

89. Ribonucleoside-diphosphate reductase (UDP) (glutaredoxin)
   Glutaredoxin (reduced) + UDP -> DUDP + Glutaredoxin (oxidized) + H2O  (cytosol)
   Genes: k141_20_289 and k141_20_291
   MetaNetX MNXR104067

90. Ribonucleoside triphosphate reductase  ATP, EC 1.17.4.2
   ATP + Reduced thioredoxin -> DATP + H2O + Oxidized thioredoxin  (cytosol)
   Genes: k141_11_48 or k141_15_141 or (k141_11_47 and k141_11_48)
   KEGG R02014; MetaNetX MNXR104070

91. Ribonucleoside-triphosphate reductase (ATP) (flavodoxin)
   ATP + Flavodoxin (reduced) - obsolete -> DATP + Flavodoxin (oxidized) - obsolete + H2O  (cytosol)
   Genes: k141_11_48 or (k141_11_47 and k141_11_48)
   MetaNetX MNXR104071

92. Ribonucleoside triphosphate reductase  GTP, EC 1.17.4.2
   GTP + Reduced thioredoxin -> DGTP + H2O + Oxidized thioredoxin  (cytosol)
   Genes: k141_11_48 or k141_15_141 or (k141_11_47 and k141_11_48)
   KEGG R02020; MetaNetX MNXR104073

93. Ribonucleoside-triphosphate reductase (GTP) (flavodoxin)
   Flavodoxin (reduced) - obsolete + GTP -> DGTP + Flavodoxin (oxidized) - obsolete + H2O  (cytosol)
   Genes: k141_11_48 or (k141_11_47 and k141_11_48)
   MetaNetX MNXR104074

94. Xanthosine hydrolase, EC 3.2.2.1
   H2O + Xanthosine -> D-Ribose + Xanthine  (cytosol)
   Genes: k141_20_544
   Rhea 27994, 27995; KEGG R02143; MetaNetX MNXR105245

95. Xanthine phosphoribosyltransferase, EC 2.4.2.22, 2.4.2.8
   5-Phospho-alpha-D-ribose 1-diphosphate + Xanthine -> Diphosphate + Xanthosine 5'-phosphate  (cytosol)
   Genes: k141_20_335 or k141_20_660
   Rhea 10800, 10801; KEGG R02142; MetaNetX MNXR105243

Genes: k141_17_21, k141_20_734, k141_20_521, k141_20_700, k141_20_149, k141_20_660, k141_20_693, k141_20_484, k141_20_157, k141_9_13, k141_15_79, k141_20_461, k141_20_467, k141_20_668, k141_20_799, k141_20_911, k141_20_1037, k141_13_17, k141_20_200, k141_20_849, k141_22_69, k141_13_18, k141_20_544, k141_8_3, k141_20_117, k141_20_515, k141_20_528, k141_20_724, k141_22_97, k141_20_527, k141_20_848, k141_11_60, k141_20_291, k141_20_667, k141_20_801, k141_20_364, k141_15_141, k141_20_289, k141_11_48, k141_11_47, k141_20_681, k141_20_125, k141_20_960, k141_20_335